AGORA2 Lactococcus garvieae 21881: Selenoamino acid metabolism
Organism: Lactococcus garvieae 21881
3 reactions and 3 genes.
Reactions are grouped by the subsystem they have in other AGORA2 strains.

1. Cystathionine Gamma-Lyase (HMR_7137), EC 4.4.1.1
   H2O + selenomethionine <-> 2-Oxobutanoate + Methaneselenol + Ammonium  (cytoplasm)
   Genes: 998087.5.484.peg

2. Se-Adenosylselenohomocysteine Hydrolase (SEAHCYSHYD), EC 3.3.1.1
   H2O + Se-Adenosylselenohomocysteine -> Adenosine + Selenohomocysteine  (cytoplasm)
   Genes: WP_019291895.1

3. selenocysteine synthase (SELCYSS), EC 2.9.1.1
   Selenophosphate + L-Seryl-tRNA(Sec) -> H+ + phosphate + L-Selenocysteinyl-tRNA(Sec)  (cytoplasm)
   Genes: LG21881_RS0105940